Xylan Metabolism in an organism or community that the file does not name
Subsystem of SRR9205748.asm1 (Gibbons-Lab/2021_microbiome_course_data), a genome-scale metabolic model of an organism or community that the file does not name. It holds 5 reactions and 4 genes.
The model file names no subsystems; reactions are grouped by the subsystem or pathway that their identifiers have in BiGG, VMH, KEGG or MetaCyc, so a group may be only a fragment of its pathway.

- H2O + Xylan (4 backbone units, 1 glcur side chain) ⇌ D-Glucuronate + Xylotetraose in the cytosol. Alpha-glucuronidase, de-branching xylan, encoded by k141_110_81.
- 3 H2O + Xylotetraose ⇌ 4 D-Xylose in the cytosol. Exo-xylosidase, encoded by k141_52_55 or k141_64_222.
- 2 H2O + Xylotriose ⇌ 3 D-Xylose in the cytosol. Exo-xylosidase, encoded by k141_52_55 or k141_64_222.
- H2O + Xylobiose ⇌ 2 D-Xylose in the cytosol. Exo-xylosidase, encoded by k141_52_55 or k141_64_222.
- H2O + Xylan (8 backbone units, 2 glcur side chain) → 2 Xylan (4 backbone units, 1 glcur side chain) in the extracellular space. Xylanase (endo-acting) (extracellular), encoded by k141_110_79.

Genes: k141_110_81, k141_52_55, k141_64_222, k141_110_79